Path2Models BMID000000141500: Dioxin degradation
Organism: Enterobacter cloacae (strain SCF1)
4 reactions and 16 genes.
The model assigns no subsystems; reactions are grouped by the KEGG pathway of their KEGG reaction, so a group may be only a fragment of its pathway. Arrows are two-way because the pipeline did not curate directions.

1. acetaldehyde:NAD+ oxidoreductase (CoA-acetylating) (MNXR353_i), EC 1.2.1.10
   H(+) + NADH(2-) + acetyl-CoA(4-) <=> CoA + acetaldehyde + NAD(+)  (intracellular)
   Genes: Entcl_1312 or Entcl_2072 or MetaCyc_GH9V_767_MONOMER or MetaCyc_GH9V_1340_MONOMER or MetaCyc_GH9V_1744_MONOMER or MetaCyc_GH9V_1785_MONOMER or MetaCyc_GH9V_2282_MONOMER or MetaCyc_GH9V_2340_MONOMER or MetaCyc_GH9V_2475_MONOMER or MetaCyc_GH9V_2829_MONOMER or MetaCyc_GH9V_3866_MONOMER
   KEGG R00228

2. 4-hydroxy-2-oxopentanoate pyruvate-lyase (acetaldehyde-forming) (MNXR2997_i), EC 4.1.3.39
   pyruvate + acetaldehyde <=> 4-hydroxy-2-oxopentanoate  (intracellular)
   Genes: MetaCyc_GH9V_1510_MONOMER or MetaCyc_GH9V_3879_MONOMER
   KEGG R00750

3. R02601 (MNXR3976_i), EC 4.2.1.-, 4.2.1.80
   H2O + 2-Hydroxy-2,4-pentadienoate <=> 4-hydroxy-2-oxopentanoate  (intracellular)
   Genes: MetaCyc_GH9V_3878_MONOMER
   KEGG R02601

4. R03966 (MNXR59574_i), EC 5.3.2.-, 5.3.2.6
   (3E)-2-oxohex-3-enedioate <=> (3E)-2-oxohex-3-enedioate  (intracellular)
   Genes: Entcl_2361 or Entcl_3465
   KEGG R03966

Genes: Entcl_2361, Entcl_3465, Entcl_1312, Entcl_2072, MetaCyc_GH9V_767_MONOMER, MetaCyc_GH9V_1340_MONOMER, MetaCyc_GH9V_1744_MONOMER, MetaCyc_GH9V_1785_MONOMER, MetaCyc_GH9V_2282_MONOMER, MetaCyc_GH9V_2340_MONOMER, MetaCyc_GH9V_2475_MONOMER, MetaCyc_GH9V_2829_MONOMER, MetaCyc_GH9V_3866_MONOMER, MetaCyc_GH9V_1510_MONOMER, MetaCyc_GH9V_3879_MONOMER, MetaCyc_GH9V_3878_MONOMER